AGORA2 Lactobacillus paracasei Lc 10: Glycine, serine, alanine, and threonine metabolism
Organism: Lactobacillus paracasei Lc 10
18 reactions and 20 genes.
Reactions are grouped by the subsystem they have in other AGORA2 strains.

1. aspartate kinase, irreversible
   L-aspartate + ATP => 4-Phospho-L-aspartate + ADP  (cytoplasm)
   Genes: 1051655.5.2140.peg or 1051655.5.90.peg

2. aspartate-semialdehyde dehydrogenase, EC 1.2.1.11
   L-Aspartate 4-semialdehyde + NADP+ + phosphate <=> 4-Phospho-L-aspartate + H+ + NADPH  (cytoplasm)
   Genes: 1051655.5.92_2.peg

3. Choline sulfate sulfohydrolase, EC 3.1.6.6
   Choline sulfate + H2O => Choline + H+ + sulfate  (cytoplasm)
   Genes: WP_003604299.1 or LCALC10_RS11735

4. choline dehydrogenase, EC 1.1.1.-, 1.1.1.1
   Choline + NAD+ => betaine aldehyde + H+ + NADH  (cytoplasm)
   Genes: WP_003593500.1 or LCALC10_RS03420 or LCALC10_RS10185

5. glycine cleavage complex, EC 2.1.2.10
   S-Aminomethyldihydrolipoylprotein + 5,6,7,8-Tetrahydrofolate => Dihydrolipolprotein + 5,10-Methylenetetrahydrofolate + Ammonium  (cytoplasm)
   Genes: (unknown gene and LCALC10_RS08070) or WP_003605357.1 or LCALC10_RS05270

6. glycine-cleavage complex, EC 1.8.1.4
   Dihydrolipolprotein + NAD+ => H+ + Lipoylprotein + NADH  (cytoplasm)
   Genes: (LCALC10_RS08070 and unknown genes and LCALC10_RS08070 and unknown gene)

7. Glycine Hydroxymethyltransferase, Reversible, EC 2.1.2.1
   L-serine + 5,6,7,8-Tetrahydrofolate <=> Glycine + H2O + 5,10-Methylenetetrahydrofolate  (cytoplasm)
   Genes: 1051655.5.1116.peg

8. glycerate dehydrogenase, EC 1.1.1.29
   H+ + 3-hydroxypyruvate + NADH <=> D-glycerate + NAD+  (cytoplasm)
   Genes: LCALC10_RS12515 or LCALC10_RS12515 or LCALC10_RS12515

9. Glycerate dehydrogenase (NADP), EC 1.1.1.79, 1.1.1.81
   H+ + 3-hydroxypyruvate + NADPH <=> D-glycerate + NADP+  (cytoplasm)
   Genes: LCALC10_RS12515 or LCALC10_RS12515

10. homoserine dehydrogenase (NADH), EC 1.1.1.3
   L-homoserine + NAD+ <=> L-Aspartate 4-semialdehyde + H+ + NADH  (cytoplasm)
   Genes: 1051655.5.2139.peg

11. homoserine dehydrogenase (NADPH), EC 1.1.1.3
   L-homoserine + NADP+ <=> L-Aspartate 4-semialdehyde + H+ + NADPH  (cytoplasm)
   Genes: 1051655.5.2139.peg

12. homoserine kinase, EC 2.7.1.39
   ATP + L-homoserine => ADP + H+ + O-phosphonato-L-homoserine(2-)  (cytoplasm)
   Genes: 1051655.5.2137_6.peg

13. Threonine Synthase, EC 4.2.3.1
   H2O + O-phosphonato-L-homoserine(2-) => phosphate + L-threonine  (cytoplasm)
   Genes: 1051655.5.2138.peg

14. L-Threonine Deaminase, EC 4.3.1.19
   L-threonine => 2-Oxobutanoate + Ammonium  (cytoplasm)
   Genes: 1051655.5.2167_2.peg

15. 3-Phospho-D-glycerateNAD+ 2-oxidoreductase, EC 1.1.1.95
   3-Phospho-D-glycerate + NAD+ <=> 3-phosphonatooxypyruvate(3-) + H+ + NADH  (cytoplasm)
   Genes: 1051655.5.1474.peg

16. Phosphoserine Transaminase, EC 2.6.1.52
   3-phosphonatooxypyruvate(3-) + L-glutamate => 2-Oxoglutarate + O-Phospho-L-serine  (cytoplasm)

17. Phosphoserine Phosphatase (L-Serine), EC 3.1.3.3
   H2O + O-Phospho-L-serine => phosphate + L-serine  (cytoplasm)

18. L-Serine hydro-lyase (adding homocysteine)
   Hydrogen sulfide + L-serine => L-cysteine + H2O  (cytoplasm)
   Genes: WP_003606327.1 or LCALC10_RS00315